Phenylalanine, tyrosine and tryptophan biosynthesis in Homo sapiens
Subsystem of model_modified (SysBioChalmers/EnzymeConstrained_humanModels), a genome-scale metabolic model of Homo sapiens. It holds 71 reactions and 57 genes.

- O2 + tryptophan -> L-formylkynurenine in the cytosol. HMR_4214 (EC 1.13.11.11, 1.13.11.52), encoded by TDO2. PMID 10564724, 446865, 7514170.
- H2O + L-formylkynurenine -> formate + H+ + kynurenine in the cytosol. HMR_4216 (EC 3.5.1.49, 3.5.1.9), encoded by AFMID.
- 4-hydroxy-2-quinolinecarboxylic acid + glutamate + H2O <-> AKG + kynurenine in the cytosol. HMR_4222 (EC 2.6.1.7), encoded by AADAT or KYAT3 or KYAT1. PMID 10756023.
- 3-hydroxy-L-kynurenine + AKG -> 4-(2-amino-3-hydroxyphenyl)-2,4-dioxobutanoate + glutamate in the cytosol. HMR_4244 (EC 2.6.1.7), encoded by AADAT or KYAT3 or KYAT1. PMID 1017797.
- 3-hydroxy-L-kynurenine + AKG <-> glutamate + H2O + xanthurenate in the cytosol. HMR_4246 (EC 2.6.1.7), encoded by AADAT or KYAT3 or KYAT1. PMID 10559215, 8908429.
- AKG + phenylalanine <-> glutamate + phenylpyruvate in the cytosol. HMR_6725 (EC 2.6.1.1, 2.6.1.5, 2.6.1.57), encoded by GOT1 or GOT2.
- AKG + tyrosine -> 4-hydroxyphenylpyruvate + glutamate in the cytosol. HMR_6768 (EC 2.6.1.1, 2.6.1.5, 2.6.1.57), encoded by GOT1 or GOT2. PMID 15865, 3207426, 4396841, 7719646, 7999802.
- H2O + kynurenine -> alanine + anthranilate + H+ in the cytosol. HMR_4224 (EC 3.7.1.3), encoded by KYNU. PMID 12850267, 2243296, 2732805, 377059, 501446, 6027578, 6466295.
- H2O + L-formylkynurenine -> alanine + formylanthranilate + H+ in the cytosol. HMR_4218 (EC 3.7.1.3), encoded by KYNU. PMID 11354681, 162555, 17334708, 1772066.
- formylanthranilate + H2O -> anthranilate + formate + H+ in the cytosol. HMR_4219 (EC 3.5.1.9), encoded by AFMID. PMID 4140137, 4190298.
- 3-hydroxy-L-kynurenine + H2O -> 3-hydroxyanthranilate + alanine in the cytosol. HMR_4225 (EC 3.7.1.3), encoded by KYNU.
- glutaryl-CoA + H+ + ubiquinone -> CO2 + crotonyl-CoA + ubiquinol in the mitochondria. HMR_4242 (EC 1.3.8.6), encoded by GCDH. PMID 3081514.
- FAD + glutaryl-CoA + H+ -> CO2 + crotonyl-CoA + FADH2 in the mitochondria. HMR_4243 (EC 1.3.8.6), encoded by GCDH.
- H2O + O2 + tryptamine -> H+ + H2O2 + indole-3-acetaldehyde + NH3 in the cytosol. HMR_6713 (EC 1.4.3.4, 1.4.3.22), encoded by MAOB or MAOA.
- H2O + indole-3-acetaldehyde + NAD+ -> 2 H+ + indoleacetate + NADH in the cytosol. HMR_6714 (EC 1.2.1.3), encoded by ALDH3A2 or ALDH2 or ALDH1B1 or ALDH9A1 or ALDH7A1.
- indoleacetate + SAM -> methyl-indole-3-acetate + SAH in the cytosol. HMR_6715 (EC 2.1.1.6), encoded by COMT or LRRC51 or TOMT. PMID 8527006.
- 5-hydroxy-L-tryptophan + O2 -> 5-hydroxy-N-formylkynurenine in the cytosol. HMR_6716 (EC 1.13.11.52), encoded by IDO1.
- 5-hydroxy-N-formylkynurenine + H2O -> 5-hydroxykynurenine + formate + H+ in the cytosol. HMR_6717 (EC 3.5.1.9), encoded by AFMID.
- 2 H+ + O2 + tyrosine -> H2O + L-dopa in the cytosol. L-Tyrosine:Oxygen Oxidoreductase (EC 1.14.18.1), encoded by TYR.
- L-dopa + SAM -> 3-O-methyldopa + H+ + SAH in the cytosol. HMR_6730 (EC 2.1.1.6), encoded by COMT or LRRC51 or TOMT. PMID 12075857.
- H2O + salsolinol <-> acetaldehyde + dopamine in the cytosol. HMR_6734, no gene assigned. PMID 8891913, 10556560.
- dopamine + H2O + O2 -> 3,4-dihydroxyphenylacetaldehyde + H+ + H2O2 + NH3 in the cytosol. HMR_6758 (EC 1.4.3.4, 1.4.3.6, 1.4.3.21, 1.4.3.22), encoded by MAOB or MAOA.
- 3,4-dihydroxyphenylacetaldehyde + H2O + NAD+ -> 3,4-dihydroxyphenylacetate + 2 H+ + NADH in the cytosol. HMR_6760 (EC 1.2.1.5), encoded by ALDH3B1 or ALDH1A3.
- 3,4-dihydroxyphenylacetate + SAM -> H+ + homovanillate + SAH in the cytosol. HMR_6762 (EC 2.1.1.6), encoded by COMT or LRRC51 or TOMT.
- 3,4-dihydroxyphenylacetaldehyde + H2O + NADP+ -> 3,4-dihydroxyphenylacetate + 2 H+ + NADPH in the cytosol. HMR_6761 (EC 1.2.1.5), encoded by ALDH3B1 or ALDH1A3.
- dopamine + SAM -> 3-methoxytyramine + H+ + SAH in the cytosol. HMR_6763 (EC 2.1.1.6), encoded by COMT or LRRC51 or TOMT.
- 3-methoxytyramine + H2O + O2 -> 3-methoxy-4-hydroxyphenylacetaldehyde + H+ + H2O2 + NH3 in the cytosol. HMR_6764 (EC 1.4.3.4), encoded by MAOB or MAOA.
- 3-methoxy-4-hydroxyphenylacetaldehyde + H2O + NAD+ -> 2 H+ + homovanillate + NADH in the cytosol. HMR_6766 (EC 1.2.1.5), encoded by ALDH3B1 or ALDH1A3. PMID 17379813, 18621017.
- 3-methoxy-4-hydroxyphenylacetaldehyde + H2O + NADP+ -> 2 H+ + homovanillate + NADPH in the cytosol. HMR_6767 (EC 1.2.1.5), encoded by ALDH3B1 or ALDH1A3. PMID 1898068.
- dopamine + H2O2 <-> dopamine-O-quinone + 2 H2O in the cytosol. HMR_6808 (EC 1.11.1.7), encoded by PRDX6. PMID 9164836.
- 5-S-glutathionyl-dopamine <-> dopamine-O-quinone + GSH in the cytosol. HMR_6811 (EC 2.5.1.18), encoded by GSTO2 or GSTP1 or MGST2 or GSTT2 or GSTZ1 or GSTT2B or GSTM1 or GSTM3 or MGST3 or GSTO1 or GSTM4 or GSTA4 or GSTK1 or GSTM2. PMID 9164836, 10903891.
- dopaminochrome + 2 H+ + H2O <-> dopamine-O-quinone + H2O2 in the cytosol. HMR_6813 (EC 1.11.1.7, 1.11.1.8, 1.11.2.2), encoded by PRDX6.
- 5-S-glutathionyl-aminochrome reduced <-> dopaminochrome + GSH in the cytosol. HMR_6815 (EC 2.5.1.18), encoded by GSTO2 or GSTP1 or MGST2 or GSTT2 or GSTZ1 or GSTT2B or GSTM1 or GSTM3 or MGST3 or GSTO1 or GSTM4 or GSTA4 or GSTK1 or GSTM2. PMID 9503014, 8307579, 9480897, 2034681, 2345169, 8276420, 8473333, 1885604, 7587384, 8617495, 7789971, 9396740, 9417084, 8703034, 9278457, 10783391, 12618591, 12042665, 12720545, 14742434.
- dopaminochrome + H+ + NADPH <-> leukoaminochrome + NADP+ in the cytosol. HMR_6817 (EC 1.6.5.5), encoded by CRYZ. PMID 9164836.
- 5-S-glutathionyl-L-dopa <-> GSH + L-dopaquinone in the cytosol. HMR_6883 (EC 2.5.1.18), encoded by GSTO2 or GSTP1 or MGST2 or GSTT2 or GSTZ1 or GSTT2B or GSTM1 or GSTM3 or MGST3 or GSTO1 or GSTM4 or GSTA4 or GSTK1 or GSTM2. PMID 10903891.
- 2-carboxy-2,3-dihydro-5,6-dihydroxyindole + H+ <-> L-dopaquinone in the cytosol. HMR_6875, no gene assigned. PMID 11744399.
- salsolinol + SAM -> H+ + N-methylsalsolinol + SAH in the cytosol. HMR_6736 (EC 2.1.1.6), encoded by COMT or LRRC51 or TOMT. PMID 10556560, 8891913.
- adrenaline + H2O + O2 -> 3,4-dihydroxymandelaldehyde + H2O2 + methylamine in the cytosol. HMR_6745 (EC 1.4.3.4), encoded by MAOB or MAOA.
- 3,4-dihydroxymandelaldehyde + H2O + NAD+ -> 3,4-dihydroxymandelate + 2 H+ + NADH in the cytosol. HMR_6753 (EC 1.2.1.5), encoded by ALDH3B1 or ALDH1A3. PMID 10424772, 11958479, 3466164.
- 3,4-dihydroxymandelate + SAM <-> H+ + SAH + vanillylmandelate in the cytosol. Catechol O-Methyltransferase (EC 2.1.1.6), encoded by COMT or LRRC51 or TOMT.
- 3,4-dihydroxymandelaldehyde + H2O + NADP+ -> 3,4-dihydroxymandelate + 2 H+ + NADPH in the cytosol. HMR_6754 (EC 1.2.1.5), encoded by ALDH3B1 or ALDH1A3. PMID 11790142, 12604221.
- 3,4-dihydroxymandelaldehyde + H+ + NADH <-> 3,4-dihydroxyphenylethyleneglycol + NAD+ in the cytosol. HMR_6756 (EC 1.1.1.1), encoded by ADHFE1 or ADH5.
- adrenaline + SAM -> H+ + L-metanephrine + SAH in the cytosol. HMR_6746 (EC 2.1.1.6), encoded by COMT or LRRC51 or TOMT.
- H2O + L-metanephrine + O2 -> 3-methoxy-4-hydroxyphenylglycolaldehyde + H2O2 + methylamine in the cytosol. L-Metanephrine:Oxygen Oxidoreductase (Deaminating) (Flavin-Containing) (EC 1.4.3.4), encoded by MAOB or MAOA.
- 3-methoxy-4-hydroxyphenylglycolaldehyde + H2O + NAD+ -> 2 H+ + NADH + vanillylmandelate in the cytosol. HMR_6748 (EC 1.2.1.5), encoded by ALDH3B1 or ALDH1A3. PMID 17379813, 18621017.
- 3-methoxy-4-hydroxyphenylglycolaldehyde + H2O + NADP+ -> 2 H+ + NADPH + vanillylmandelate in the cytosol. HMR_6749 (EC 1.2.1.5), encoded by ALDH3B1 or ALDH1A3. PMID 17379813, 18621017.
- noradrenaline + SAM -> H+ + normetanephrine + SAH in the cytosol. HMR_6750 (EC 2.1.1.6), encoded by COMT or LRRC51 or TOMT.
- H2O + normetanephrine + O2 -> 3-methoxy-4-hydroxyphenylglycolaldehyde + H+ + H2O2 + NH3 in the cytosol. HMR_6751 (EC 1.4.3.4), encoded by MAOB or MAOA.
- H2O + noradrenaline + O2 -> 3,4-dihydroxymandelaldehyde + H+ + H2O2 + NH3 in the cytosol. HMR_6752 (EC 1.4.3.4), encoded by MAOB or MAOA.
- homogentisate + O2 -> 4-maleylacetoacetate + H+ in the cytosol. HMR_6774 (EC 1.13.11.5), encoded by HGD. PMID 7705358, 9244427.
- 4-maleylacetoacetate -> fumarylacetoacetate in the cytosol. HMR_6776 (EC 5.2.1.2), encoded by GSTZ1.
- fumarylacetoacetate + H2O -> acetoacetate + fumarate + H+ in the cytosol. HMR_6778 (EC 3.7.1.2), encoded by FAH. PMID 8364576.
- SAM + tyramine -> H+ + N-methyltyramine + SAH in the cytosol. HMR_6788 (EC 2.1.1.49, 2.1.1.6), encoded by COMT or LRRC51 or TOMT. PMID 9813302, 10552930.
- N-methyltyramine + SAM -> H+ + hordenine + SAH in the cytosol. HMR_6802 (EC 2.1.1.-), no gene assigned.
- hordenine + O2 -> H2O + N,N-dimethyldopaminequinone in the cytosol. HMR_6803 (EC 1.14.18.1), encoded by TYR. PMID 10620346.
- H2O + O2 + tyramine -> 4-hydroxyphenylacetaldehyde + H+ + H2O2 + NH3 in the cytosol. HMR_6789 (EC 1.4.3.4, 1.4.3.21), encoded by MAOB or MAOA.
- 4-hydroxyphenylacetaldehyde + H2O + NAD+ -> 4-hydroxyphenylacetate + 2 H+ + NADH in the cytosol. HMR_6790 (EC 1.2.1.5), encoded by ALDH3B1 or ALDH1A3.
- 4-hydroxyphenylacetaldehyde + H2O + NADP+ -> 4-hydroxyphenylacetate + 2 H+ + NADPH in the cytosol. HMR_6791 (EC 1.2.1.5), encoded by ALDH3B1 or ALDH1A3.
- 3,5,3,5-tetraiodo-L-thyronine-beta-D-glucuronoside + H+ + UDP <-> thyroxine + UDP-glucuronate in the cytosol. HMR_6800 (EC 2.4.1.17), encoded by UGT2B7. PMID 7263841, 8405382.
- 3,3,5-triiodo-L-thyronine-beta-D-glucuronoside + H+ + UDP <-> reverse triiodthyronine + UDP-glucuronate in the cytosol. HMR_6836 (EC 2.4.1.17), encoded by UGT2B7. PMID 1339448, 7263841, 8405382.
- 3,5,3-triiodothyronine-4-sulfate + H2O -> H+ + reverse triiodthyronine + sulfate in the cytosol. Steryl-Sulfatase (EC 3.1.6.2), encoded by STS. PMID 3988241, 8767510, 2765556, 7263841, 11861502.
- O2 + tyrosine -> H2O + L-dopaquinone in the cytosol. L-Tyrosine, L-Dopa:Oxygen Oxidoreductase (EC 1.14.18.1), encoded by TYR.
- L-dopachrome -> 5,6-dihydroxyindole-2-carboxylate in the cytosol. HMR_6888 (EC 5.3.3.12), encoded by DCT.
- 5,6-dihydroxyindole-2-carboxylate + O2 -> 5,6-indolequinone-2-carboxylate + H2O2 in the cytosol. HMR_6889 (EC 1.1.3.-, 1.14.18.1), encoded by TYR or TYRP1. PMID 11171088.
- O2 + phenylalanine -> 2-phenylacetamide + CO2 + H2O in the cytosol. L-Phenylalanine:Oxygen Oxidoreductase (Decarboxylating) (EC 1.11.1.7), encoded by PRDX6.
- 3,3-diiodo-L-thyronine + PAPS -> 3,3-diiodo-L-thyronine-4-O-sulfate + H+ + PAP in the cytosol. HMR_6829 (EC 2.8.2.-), encoded by NDST1 or UST or CHST10 or HS6ST1 or HS2ST1 or NDST2 or CHST2 or CHST6 or GAL3ST4. PMID 10199779, 9463486, 8767510, 11397879, 12039030.
- 3,3-diiodo-L-thyronine-4-O-sulfate + H2O -> 3,3-diiodo-L-thyronine + H+ + sulfate in the cytosol. HMR_6831 (EC 3.1.6.2), encoded by STS. PMID 8767510, 2765556, 7263841, 11861502, 3988241.
- 3,5-diiodo-L-thyronine + PAPS -> 3,5-diiodo-L-thyronine-4-O-sulfate + H+ + PAP in the cytosol. HMR 6844 (EC 2.8.2.-), encoded by SULT1C2. PMID 10199779, 9463486, 8767510, 11397879, 12039030.
- 3,5-diiodo-L-thyronine-4-O-sulfate + H2O -> 3,5-diiodo-L-thyronine + H+ + sulfate in the cytosol. HMR_6845 (EC 3.1.6.2), encoded by STS. PMID 3988241, 8767510, 2765556, 7263841, 11861502.
- 3-monoiodo-L-thyronine + PAPS -> 3-monoiodo-L-thyronine-4-O-sulfate + H+ + PAP in the cytosol. HMR 6850 (EC 2.8.2.-), encoded by SULT1C2. PMID 10199779, 9463486, 8767510, 11397879, 12039030.
- 3-monoiodo-L-thyronine-4-O-sulfate + H2O -> 3-monoiodo-L-thyronine + H+ + sulfate in the cytosol. HMR_6851 (EC 3.1.6.2), encoded by STS. PMID 3988241, 8767510, 2765556, 7263841, 11861502.

Genes: TDO2, AFMID, KYNU, AADAT, KYAT3, KYAT1, GCDH, MAOB, MAOA, ALDH3A2, ALDH2, ALDH1B1, ALDH9A1, ALDH7A1, COMT, LRRC51, TOMT, IDO1, GOT1, GOT2, TYR, ALDH3B1, ALDH1A3, ADHFE1, ADH5, HGD, GSTZ1, FAH, UGT2B7, PRDX6, GSTO2, GSTP1, MGST2, GSTT2, GSTT2B, GSTM1, GSTM3, MGST3, GSTO1, GSTM4, GSTA4, GSTK1, GSTM2, CRYZ, NDST1, UST, CHST10, HS6ST1, HS2ST1, NDST2, CHST2, CHST6, GAL3ST4, STS, SULT1C2, DCT, TYRP1